Path2Models BMID000000140391: Butirosin and neomycin biosynthesis
Organism: Hippea maritima (strain ATCC 700847 / DSM 10411 / MH2)
1 reaction and 1 gene.
The model assigns no subsystems; reactions are grouped by the KEGG pathway of their KEGG reaction, so a group may be only a fragment of its pathway. Arrows are two-way because the pipeline did not curate directions.

1. ATP:D-glucose 6-phosphotransferase, EC 2.7.1.1, 2.7.1.2
   H(+) + beta-D-glucose 6-phosphate(2-) + ADP <-> ATP + D-glucopyranose  (intracellular)
   Genes: Hipma_0955